Lactobacillus delbrueckii subsp. bulgaricus strain CRL871 (Tjmoutinho/Lactobacillus): D-Glutamine and D-glutamate metabolism
Organism: Lactobacillus delbrueckii subsp. bulgaricus
3 reactions and 4 genes.
The model file names no subsystems; reactions are grouped by the subsystem or pathway that their identifiers have in BiGG, VMH, KEGG or MetaCyc, so a group may be only a fragment of its pathway.

1. glutamate racemase, EC 5.1.1.3
   L-Glutamate <=> D-Glutamate  (cytosol)
   Genes: 1585_._12_._peg_._971 or 1585_._12_._peg_._803

2. UDP-N-acetylmuramoyl-L-alanine:D-glutamate ligase(ADP-forming), EC 6.3.2.9
   ATP + D-Glutamate + UDP-N-acetylmuramoyl-L-alanine => ADP + Phosphate + H+ + UDP-N-acetylmuramoyl-L-alanyl-D-glutamate  (cytosol)
   Genes: 1585_._12_._peg_._664 or 1585_._12_._peg_._665

3. UDP-N-acetylmuramate:L-alanine ligase (ADP-forming), EC 6.3.2.8
   ATP + L-Alanine + UDP-MurNAc => ADP + Phosphate + H+ + UDP-N-acetylmuramoyl-L-alanine  (cytosol)

Genes: 1585_._12_._peg_._664, 1585_._12_._peg_._665, 1585_._12_._peg_._971, 1585_._12_._peg_._803